Transport, Outer Membrane Porin in an organism or community that the file does not name (part 1 of 2)
Subsystem of SRR9220558.asm1 (Gibbons-Lab/2021_microbiome_course_data), a genome-scale metabolic model of an organism or community that the file does not name. It holds 283 reactions and 12 genes.
The model file names no subsystems; reactions are grouped by the subsystem or pathway that their identifiers have in BiGG, VMH, KEGG or MetaCyc, so a group may be only a fragment of its pathway.

reaction | equation | compartment | EC | gene rule | PMID
12PPDRtex: (R)-Propane-1,2-diol transport via diffusion (extracellular to periplasm) | (R)-Propane-1,2-diol [extracellular space] ⇌ (R)-Propane-1,2-diol [periplasm] | several | - | k141_24_62 or k141_272_131 or k141_282_58 or k141_95_36 | -
12PPDStex: (S)-Propane-1,2-diol transport via diffusion (extracellular to periplasm) | (S)-Propane-1,2-diol [extracellular space] ⇌ (S)-Propane-1,2-diol [periplasm] | several | - | k141_24_62 or k141_272_131 or k141_282_58 or k141_95_36 | -
23CAMPtex: 23cAMP transport via diffusion (extracellular to periplasm) | 2',3'-Cyclic AMP [extracellular space] ⇌ 2',3'-Cyclic AMP [periplasm] | several | - | k141_24_62 or k141_269_349 or k141_272_131 or k141_282_58 or k141_95_36 | -
23CCMPtex: 23cCMP transport via diffusion (extracellular to periplasm) | 2',3'-Cyclic CMP [extracellular space] ⇌ 2',3'-Cyclic CMP [periplasm] | several | - | k141_24_62 or k141_269_349 or k141_272_131 or k141_282_58 or k141_95_36 | -
23CGMPtex: 23cGMP transport via diffusion (extracellular to periplasm) | 2',3'-Cyclic GMP [extracellular space] ⇌ 2',3'-Cyclic GMP [periplasm] | several | - | k141_24_62 or k141_269_349 or k141_272_131 or k141_282_58 or k141_95_36 | -
23CUMPtex: 23cUMP transport via diffusion (extracellular to periplasm) | 2',3'-Cyclic UMP [extracellular space] ⇌ 2',3'-Cyclic UMP [periplasm] | several | - | k141_24_62 or k141_269_349 or k141_272_131 or k141_282_58 or k141_95_36 | -
23DAPPAtex: 2,3-diaminopropionate transport via diffusion | 2,3-diaminopropionate [extracellular space] ⇌ 2,3-diaminopropionate [periplasm] | several | - | k141_24_62 or k141_269_349 or k141_272_131 or k141_282_58 or k141_95_36 | -
26DAHtex: Meso-2,6-Diaminoheptanedioate transport via diffusion (extracellular to periplasm) | Meso-2,6-Diaminoheptanedioate [extracellular space] ⇌ Meso-2,6-Diaminoheptanedioate [periplasm] | several | - | k141_24_62 or k141_269_349 or k141_272_131 or k141_282_58 or k141_95_36 | -
2PGtex: D Glycerate 2 phosphate transport via diffusion extracellular to periplasm | D-Glycerate 2-phosphate [extracellular space] ⇌ D-Glycerate 2-phosphate [periplasm] | several | - | k141_24_62 or k141_272_131 or k141_282_58 or k141_95_36 | -
34dhpactex: Dihydroxyphenylacetaldehyde transport via diffusion (extracellular to periplasm) | 3,4-Dihydroxyphenylacetaldehyde [extracellular space] ⇌ 3,4-Dihydroxyphenylacetaldehyde [periplasm] | several | - | k141_24_62 or k141_269_349 or k141_272_131 or k141_282_58 or k141_95_36 | -
3AMPtex: 3AMP transport via diffusion (extracellular to periplasm) | 3 AMP [extracellular space] ⇌ 3 AMP [periplasm] | several | - | k141_24_62 or k141_269_349 or k141_272_131 or k141_282_58 or k141_95_36 | -
3CMPtex: 3CMP transport via diffusion (extracellular to periplasm) | 3 CMP [extracellular space] ⇌ 3 CMP [periplasm] | several | - | k141_24_62 or k141_269_349 or k141_272_131 or k141_282_58 or k141_95_36 | -
3GMPtex: 3GMP transport via diffusion (extracellular to periplasm) | Guanosine 3 phosphate [extracellular space] ⇌ Guanosine 3 phosphate [periplasm] | several | - | k141_24_62 or k141_269_349 or k141_272_131 or k141_282_58 or k141_95_36 | -
3PEPTtex: LalaDgluMdap (tripeptide) transport via diffusion (extracellular to periplasm) | L-alanine-D-glutamate-meso-2,6-diaminoheptanedioate [extracellular space] ⇌ L-alanine-D-glutamate-meso-2,6-diaminoheptanedioate [periplasm] | several | - | k141_24_62 or k141_269_349 or k141_272_131 or k141_282_58 or k141_95_36 | -
3PGtex: 3 Phospho D glycerate transport via diffusion extracellular to periplasm | 3-Phospho-D-glycerate [extracellular space] ⇌ 3-Phospho-D-glycerate [periplasm] | several | - | k141_24_62 or k141_272_131 or k141_282_58 or k141_95_36 | -
3UMPtex: 3UMP transport via diffusion (extracellular to periplasm) | 3 UMP [extracellular space] ⇌ 3 UMP [periplasm] | several | - | k141_24_62 or k141_269_349 or k141_272_131 or k141_282_58 or k141_95_36 | -
3hoxpactex: 3 hydroxyphenylacetic acid transport via diffusion extracellular to periplasm | 3 Hydroxyphenylacetic acid C8H8O3 [extracellular space] ⇌ 3 Hydroxyphenylacetic acid C8H8O3 [periplasm] | several | - | k141_24_62 or k141_272_131 or k141_282_58 or k141_95_36 | -
4HOXPACDtex: 4-hydroxyphenylacetaldehyde transport via diffusion (extracellular to periplasm) | 4-Hydroxyphenylacetaldehyde [extracellular space] ⇌ 4-Hydroxyphenylacetaldehyde [periplasm] | several | - | k141_24_62 or k141_269_349 or k141_272_131 or k141_282_58 or k141_95_36 | -
4PEPTtex: LalaDgluMdapDala (pentapeptide) transport via diffusion (extracellular to periplasm) | L-alanine-D-glutamate-meso-2,6-diaminoheptanedioate-D-alanine [extracellular space] ⇌ L-alanine-D-glutamate-meso-2,6-diaminoheptanedioate-D-alanine [periplasm] | several | - | k141_24_62 or k141_269_349 or k141_272_131 or k141_282_58 or k141_95_36 | -
4hoxpactex: 4 hydroxyphenylacetate transport via diffusion extracellular to periplasm | 4 Hydroxyphenylacetic acid C8H8O3 [extracellular space] ⇌ 4 Hydroxyphenylacetic acid C8H8O3 [periplasm] | several | - | k141_24_62 or k141_272_131 or k141_282_58 or k141_95_36 | -
5DGLCNtex: 5-Dehydro-D-gluconate transport via diffusion (extracellular to periplasm) | 5-Dehydro-D-gluconate [extracellular space] ⇌ 5-Dehydro-D-gluconate [periplasm] | several | - | k141_24_62 or k141_269_349 or k141_272_131 or k141_282_58 or k141_95_36 | -
5MTRtex: 5-Methylthio-D-ribose transport via proton diffusion (extracellular to periplasm) | 5-Methylthio-D-ribose [extracellular space] ⇌ 5-Methylthio-D-ribose [periplasm] | several | - | k141_24_62 or k141_272_131 or k141_282_58 or k141_95_36 | -
ABUTtex: 4-aminobutyrate transport via diffusion (extracellular to periplasm) | 4-Aminobutanoate [extracellular space] ⇌ 4-Aminobutanoate [periplasm] | several | - | k141_24_62 or k141_269_349 or k141_272_131 or k141_282_58 or k141_95_36 | -
ACACtex: Acetoacetate transport via diffusion (extracellular to periplasm) | Acetoacetate [extracellular space] ⇌ Acetoacetate [periplasm] | several | - | k141_24_62 or k141_272_131 or k141_282_58 or k141_95_36 | -
ACALDtex: Acetaldehyde transport via diffusion (extracellular to periplasm) | Acetaldehyde [extracellular space] ⇌ Acetaldehyde [periplasm] | several | - | k141_24_62 or k141_269_349 or k141_272_131 or k141_282_58 or k141_95_36 | -
ACGAL1Ptex: N-acetyl-D-galactosamine 1-phosphate transport via diffusion (extracellular to periplasm) | N-Acetyl-D-galactosamine 1-phosphate [extracellular space] ⇌ N-Acetyl-D-galactosamine 1-phosphate [periplasm] | several | - | k141_24_62 or k141_269_349 or k141_272_131 or k141_282_58 or k141_95_36 | -
ACGALtex: N-acetyl-D-galactosamine transport via diffusion (extracellular to periplasm) | N-Acetyl-D-galactosamine [extracellular space] ⇌ N-Acetyl-D-galactosamine [periplasm] | several | - | k141_24_62 or k141_269_349 or k141_272_131 or k141_282_58 or k141_95_36 | -
ACGAM1Ptex: N-acetyl-D-glucosamine 1-phosphate transport via diffusion (extracellular to periplasm) | N-Acetyl-D-glucosamine 1-phosphate [extracellular space] ⇌ N-Acetyl-D-glucosamine 1-phosphate [periplasm] | several | - | k141_24_62 or k141_269_349 or k141_272_131 or k141_282_58 or k141_95_36 | -
ACGAtex: N-Acetyl-D-glucosamine transport via diffusion (extracellular to periplasm) | N-Acetyl-D-glucosamine [extracellular space] ⇌ N-Acetyl-D-glucosamine [periplasm] | several | - | k141_24_62 or k141_269_349 or k141_272_131 or k141_282_58 or k141_95_36 | -
ACMANAtex: N-acetyl-D-mannosamine transport via diffusion (extracellular to periplasm) | N-Acetyl-D-mannosamine [extracellular space] ⇌ N-Acetyl-D-mannosamine [periplasm] | several | - | k141_24_62 or k141_269_349 or k141_272_131 or k141_282_58 or k141_95_36 | -
ACMUMtex: N-acetylmuramate transport via diffusion (extracellular to periplasm) | N-Acetylmuramate [extracellular space] → N-Acetylmuramate [periplasm] | several | - | k141_24_62 or k141_269_349 or k141_272_131 or k141_282_58 or k141_95_36 | -
ACONCtex: Cisaconitat transport via diffusion extracellular to periplasm | Cis-Aconitate [extracellular space] ⇌ Cis-Aconitate [periplasm] | several | - | k141_24_62 or k141_272_131 or k141_282_58 or k141_95_36 | -
ACSERtex: O-Acetyl-L-serine transport via diffusion (extracellular to periplasm) | O-Acetyl-L-serine [extracellular space] ⇌ O-Acetyl-L-serine [periplasm] | several | - | k141_24_62 or k141_269_349 or k141_272_131 or k141_282_58 or k141_95_36 | -
ACtex: Acetate transport via diffusion (extracellular to periplasm) | Acetate [extracellular space] ⇌ Acetate [periplasm] | several | - | k141_24_62 or k141_269_349 or k141_272_131 or k141_282_58 or k141_95_36 | -
ADEtex: Adenine transport via diffusion (extracellular to periplasm) | Adenine [extracellular space] ⇌ Adenine [periplasm] | several | - | k141_24_62 or k141_269_349 or k141_272_131 or k141_282_58 or k141_95_36 | -
AEPtex: AEP transport via diffusion extracellular to periplasm | 2-Aminoethylphosphonate [extracellular space] ⇌ 2-Aminoethylphosphonate [periplasm] | several | - | k141_24_62 or k141_272_131 or k141_282_58 or k141_95_36 | -
AGMtex: Agmatine transport via diffusion (extracellular to periplasm) | Agmatine [extracellular space] ⇌ Agmatine [periplasm] | several | - | k141_24_62 or k141_269_349 or k141_272_131 or k141_282_58 or k141_95_36 | -
AIRStex: Aminoimidazole riboside transport via diffusion extracellular to periplasm | Aminoimidazole-riboside [extracellular space] ⇌ Aminoimidazole-riboside [periplasm] | several | - | k141_24_62 or k141_272_131 or k141_282_58 or k141_95_36 | -
AKGtex: Alpha-ketoglutarate transport via diffusion (extracellular to periplasm) | 2-Oxoglutarate [extracellular space] ⇌ 2-Oxoglutarate [periplasm] | several | - | k141_24_62 or k141_269_349 or k141_272_131 or k141_282_58 or k141_95_36 | -
ALAALAtex: D-alanyl-D-alanine (DalaDala) transport via diffusion (extracellular to periplasm) | D-Alanyl-D-alanine [extracellular space] ⇌ D-Alanyl-D-alanine [periplasm] | several | - | k141_24_62 or k141_269_349 or k141_272_131 or k141_282_58 or k141_95_36 | -
ALAtex: L-alanine transport via diffusion (extracellular to periplasm) | L-Alanine [extracellular space] ⇌ L-Alanine [periplasm] | several | - | k141_24_62 or k141_269_349 or k141_272_131 or k141_282_58 or k141_95_36 | -
ALLTNtex: Allantoin transport via diffusion (extracellular to periplasm) | Allantoin [extracellular space] ⇌ Allantoin [periplasm] | several | - | k141_24_62 or k141_272_131 or k141_282_58 or k141_95_36 | -
ALLtex: Allose transport via diffusion (extracellular to periplasm) | D-Allose [extracellular space] ⇌ D-Allose [periplasm] | several | - | k141_24_62 or k141_269_349 or k141_272_131 or k141_282_58 or k141_95_36 | -
AMPtex: AMP transport via diffusion (extracellular to periplasm) | AMP [extracellular space] ⇌ AMP [periplasm] | several | - | k141_24_62 or k141_269_349 or k141_272_131 or k141_282_58 or k141_95_36 | -
ANHGMtex: GlcNAc-anhMurNAc transport via diffusion (extracellular to periplasm) | N-Acetyl-D-glucosamine(anhydrous)N-Acetylmuramic acid [extracellular space] ⇌ N-Acetyl-D-glucosamine(anhydrous)N-Acetylmuramic acid [periplasm] | several | - | k141_24_62 or k141_269_349 or k141_272_131 or k141_282_58 or k141_95_36 | -
ARBTtex: Arbutin transport via diffusion (extracellular to periplasm) | Arbutin [extracellular space] → Arbutin [periplasm] | several | - | k141_24_62 or k141_272_131 or k141_282_58 or k141_95_36 | -
ARBtex: L-arabinose transport via diffusion (extracellular to periplasm) | L-Arabinose [extracellular space] ⇌ L-Arabinose [periplasm] | several | - | k141_24_62 or k141_269_349 or k141_272_131 or k141_282_58 or k141_95_36 | -
ARGtex: L-arginine transport via diffusion (extracellular to periplasm) | L-Arginine [extracellular space] ⇌ L-Arginine [periplasm] | several | - | k141_24_62 or k141_269_349 or k141_272_131 or k141_282_58 or k141_95_36 | -
ASCBtex: L-ascorbate transport via diffusion (extracellular to periplasm) | L-Ascorbate [extracellular space] ⇌ L-Ascorbate [periplasm] | several | - | k141_24_62 or k141_269_349 or k141_272_131 or k141_282_58 or k141_95_36 | -
ASNtex: L-asparagine transport via diffusion (extracellular to periplasm) | L-Asparagine [extracellular space] ⇌ L-Asparagine [periplasm] | several | - | k141_24_62 or k141_269_349 or k141_272_131 or k141_282_58 or k141_95_36 | -
ASO3tex: Arsenite transport via diffusion (extracellular to periplasm) | Arsenite [extracellular space] ⇌ Arsenite [periplasm] | several | - | k141_24_62 or k141_269_349 or k141_272_131 or k141_282_58 or k141_95_36 | -
ASPtex: L-aspartate transport via diffusion (extracellular to periplasm) | L-Aspartate [extracellular space] ⇌ L-Aspartate [periplasm] | several | - | k141_24_62 or k141_269_349 or k141_272_131 or k141_282_58 or k141_95_36 | -
BALAtex: Beta-alanine transport via diffusion (extracellular to periplasm) | Beta-Alanine [extracellular space] ⇌ Beta-Alanine [periplasm] | several | - | k141_24_62 or k141_269_349 or k141_272_131 or k141_282_58 or k141_95_36 | -
BUTSO3tex: Butanesulfonate transport via diffusion (extracellular to periplasm) | Butanesulfonate [extracellular space] ⇌ Butanesulfonate [periplasm] | several | - | k141_24_62 or k141_269_349 or k141_272_131 or k141_282_58 or k141_95_36 | -
BUTtex: Butyrate transport via diffusion (extracellular to periplasm) | Butyrate (n-C4:0) [extracellular space] ⇌ Butyrate (n-C4:0) [periplasm] | several | - | k141_24_62 or k141_269_349 or k141_272_131 or k141_282_58 or k141_95_36 | -
CA2tex: Calcium (Ca+2) transport via diffusion (extracellular to periplasm) | Calcium [extracellular space] ⇌ Calcium [periplasm] | several | 3.6.3.8 | k141_24_62 or k141_269_349 or k141_272_131 or k141_282_58 or k141_95_36 | -
CD2tex: Cadmium (Cd+2) transport via diffusion (extracellular to periplasm) | Cadmium [extracellular space] ⇌ Cadmium [periplasm] | several | - | k141_24_62 or k141_269_349 or k141_272_131 or k141_282_58 or k141_95_36 | -
CGLYtex: L-Cysteinylglycine transport via diffusion (extracellular to periplasm) | Cys Gly [extracellular space] ⇌ Cys Gly [periplasm] | several | - | k141_24_62 or k141_269_349 or k141_272_131 or k141_282_58 or k141_95_36 | -
CHLtex: Choline transport via diffusion (extracellular to periplasm) | Choline [extracellular space] ⇌ Choline [periplasm] | several | - | k141_24_62 or k141_269_349 or k141_272_131 or k141_282_58 or k141_95_36 | -
CHTBStex: Chitobiose transport via diffusion (extracellular to periplasm) | N,N'-diacetylchitobiose [extracellular space] ⇌ N,N'-diacetylchitobiose [periplasm] | several | - | k141_24_62 or k141_258_88 or k141_272_131 or k141_282_58 or k141_95_36 | -
CITtex: Citrate transport via diffusion (extracellular to periplasm) | Citrate [extracellular space] ⇌ Citrate [periplasm] | several | - | k141_24_62 or k141_272_131 or k141_282_58 or k141_95_36 | -
CLBtex: Cellobiose transport transport via diffusion extracellular to periplasm | Cellobiose [extracellular space] ⇌ Cellobiose [periplasm] | several | - | k141_24_62 or k141_272_131 or k141_282_58 or k141_95_36 | -
CLtex: Chloride (Cl-1) transport via diffusion (extracellular to periplasm) | Chloride [extracellular space] ⇌ Chloride [periplasm] | several | - | k141_24_62 or k141_269_349 or k141_272_131 or k141_282_58 or k141_95_36 | -
CMPtex: CMP transport via diffusion (extracellular to periplasm) | CMP [extracellular space] ⇌ CMP [periplasm] | several | - | k141_24_62 or k141_269_349 or k141_272_131 or k141_282_58 or k141_95_36 | -
CMtex: Chloramphenicol transport via diffusion (extracellular to periplasm) | Chloramphenicol [extracellular space] ⇌ Chloramphenicol [periplasm] | several | - | k141_24_62 or k141_272_131 or k141_282_58 or k141_95_36 | -
CO2tex: CO2 transport via diffusion (extracellular to periplasm) | CO2 [extracellular space] ⇌ CO2 [periplasm] | several | - | k141_24_62 or k141_269_349 or k141_272_131 or k141_282_58 or k141_95_36 (can also be spontaneous) | -
COBALT2tex: Cobalt (Co+2) transport via diffusion (extracellular to periplasm) | Co2+ [extracellular space] ⇌ Co2+ [periplasm] | several | - | k141_24_62 or k141_269_349 or k141_272_131 or k141_282_58 or k141_95_36 | -
CRNtex: L-carnitine transport via diffusion (extracellular to periplasm) | L-Carnitine [extracellular space] ⇌ L-Carnitine [periplasm] | several | - | k141_24_62 or k141_269_349 or k141_272_131 or k141_282_58 or k141_95_36 | -
CSNtex: Cytosine transport via diffusion (extracellular to periplasm) | Cytosine [extracellular space] ⇌ Cytosine [periplasm] | several | - | k141_24_62 or k141_269_349 or k141_272_131 or k141_282_58 or k141_95_36 | -
CU2tex: Copper (Cu+2) transport via diffusion (extracellular to periplasm) | Copper [extracellular space] ⇌ Copper [periplasm] | several | - | k141_24_62 or k141_269_349 or k141_272_131 or k141_282_58 or k141_95_36 | -
CUtex: Copper (Cu+1) transport via diffusion (extracellular to periplasm) | Cu+ [extracellular space] ⇌ Cu+ [periplasm] | several | - | k141_24_62 or k141_269_349 or k141_272_131 or k141_282_58 or k141_95_36 | -
CYANtex: Cyanide transport via diffusion (extracellular to periplasm) | Hydrogen cyanide [extracellular space] ⇌ Hydrogen cyanide [periplasm] | several | - | k141_24_62 or k141_269_349 or k141_272_131 or k141_282_58 or k141_95_36 | -
CYNTtex: Cyanate transport via diffusion (extracellular to periplasm) | Cyanate [extracellular space] ⇌ Cyanate [periplasm] | several | - | k141_24_62 or k141_269_349 or k141_272_131 or k141_282_58 or k141_95_36 | -
CYSDtex: D-cysteine transport via diffusion (extracellular to periplasm) | D-Cysteine [extracellular space] ⇌ D-Cysteine [periplasm] | several | - | k141_24_62 or k141_269_349 or k141_272_131 or k141_282_58 or k141_95_36 | -
CYStex: L-cysteine transport via diffusion (extracellular to periplasm) | L-Cysteine [extracellular space] ⇌ L-Cysteine [periplasm] | several | - | k141_24_62 or k141_269_349 or k141_272_131 or k141_282_58 or k141_95_36 | -
CYTDtex: Cytidine transport via diffusion (extracellular to periplasm) | Cytidine [extracellular space] ⇌ Cytidine [periplasm] | several | - | k141_24_62 or k141_269_349 or k141_272_131 or k141_282_58 or k141_95_36 | -
DALAtex: D-Alanine transport via diffusion (extracellular to periplasm) | D-Alanine [extracellular space] ⇌ D-Alanine [periplasm] | several | - | k141_24_62 or k141_269_349 or k141_272_131 or k141_282_58 or k141_95_36 | -
DAMPtex: DAMP transport via diffusion (extracellular to periplasm) | DAMP [extracellular space] ⇌ DAMP [periplasm] | several | - | k141_24_62 or k141_269_349 or k141_272_131 or k141_282_58 or k141_95_36 | -
DAPtex: 1,5-Diaminopentane transport via diffusion (extracellular to periplasm) | 1,5-Diaminopentane [extracellular space] ⇌ 1,5-Diaminopentane [periplasm] | several | - | k141_24_62 or k141_269_349 or k141_272_131 or k141_282_58 or k141_95_36 | -
DARBtex: D-arabinose transport via diffusion (extracellular to periplasm) | D Arabinose [extracellular space] ⇌ D Arabinose [periplasm] | several | - | k141_24_62 or k141_272_131 or k141_282_58 or k141_95_36 | -
DCAtex: Decanoate transport via diffusion (extracellular to periplasm) | Decanoate (n-C10:0) [extracellular space] ⇌ Decanoate (n-C10:0) [periplasm] | several | - | k141_24_62 or k141_269_349 or k141_272_131 or k141_282_58 or k141_95_36 | -
DCMPtex: DCMP transport via diffusion (extracellular to periplasm) | DCMP [extracellular space] ⇌ DCMP [periplasm] | several | - | k141_24_62 or k141_269_349 or k141_272_131 or k141_282_58 or k141_95_36 | -
DDGLCNtex: 2-dehydro-3-deoxy-D-gluconate transport via diffusion (extracellular to periplasm) | 2-Dehydro-3-deoxy-D-gluconate [extracellular space] ⇌ 2-Dehydro-3-deoxy-D-gluconate [periplasm] | several | - | k141_24_62 or k141_269_349 or k141_272_131 or k141_282_58 or k141_95_36 | -
DGMPtex: DGMP transport via diffusion (extracellular to periplasm) | DGMP [extracellular space] ⇌ DGMP [periplasm] | several | - | k141_24_62 or k141_269_349 or k141_272_131 or k141_282_58 or k141_95_36 | -
DGSNtex: Deoxyguanosine transport via diffusion (extracellular to periplasm) | Deoxyguanosine [extracellular space] ⇌ Deoxyguanosine [periplasm] | several | - | k141_24_62 or k141_269_349 or k141_272_131 or k141_282_58 or k141_95_36 | -
DHAtex: Dihydroxyacetone transport via diffusion (extracellular to periplasm) | Dihydroxyacetone [extracellular space] ⇌ Dihydroxyacetone [periplasm] | several | - | k141_24_62 or k141_269_349 or k141_272_131 or k141_282_58 or k141_95_36 | -
DIMPtex: DIMP transport via diffusion (extracellular to periplasm) | DIMP C10H12N4O7P [extracellular space] ⇌ DIMP C10H12N4O7P [periplasm] | several | - | k141_24_62 or k141_269_349 or k141_272_131 or k141_282_58 or k141_95_36 | -
DINStex: Deoxyinosine transport via diffusion (extracellular to periplasm) | Deoxyinosine [extracellular space] ⇌ Deoxyinosine [periplasm] | several | - | k141_24_62 or k141_269_349 or k141_272_131 or k141_282_58 or k141_95_36 | -
DMSOtex: Dimethyl sulfoxide transport via diffusion (extracellular to periplasm) | Dimethyl sulfoxide [extracellular space] ⇌ Dimethyl sulfoxide [periplasm] | several | - | k141_24_62 or k141_269_349 or k141_272_131 or k141_282_58 or k141_95_36 | -
DMStex: Dimethyl sulfide transport via diffusion (extracellular to periplasm) | Dimethyl sulfide [extracellular space] ⇌ Dimethyl sulfide [periplasm] | several | - | k141_24_62 or k141_269_349 or k141_272_131 or k141_282_58 or k141_95_36 | -
DOPAtex: Dopamine transport via diffusion (extracellular to periplasm) | Dopamine [extracellular space] ⇌ Dopamine [periplasm] | several | - | k141_24_62 or k141_269_349 or k141_272_131 or k141_282_58 or k141_95_36 | -
DOXRBCNtex: Doxorubicin transport via diffusion (extracellular to periplasm) | Doxorubicin [extracellular space] ⇌ Doxorubicin [periplasm] | several | - | k141_24_62 or k141_272_131 or k141_282_58 or k141_95_36 | -
DRIBtex: Deoxyribose transport via diffusion extracellular to periplasm | Deoxyribose [extracellular space] ⇌ Deoxyribose [periplasm] | several | - | k141_24_62 or k141_272_131 or k141_282_58 or k141_95_36 | -
DSERtex: D-serine transport via diffusion (extracellular to periplasm) | D-Serine [extracellular space] ⇌ D-Serine [periplasm] | several | - | k141_24_62 or k141_269_349 or k141_272_131 or k141_282_58 or k141_95_36 | -
DTMPtex: DTMP transport via diffusion (extracellular to periplasm) | DTMP [extracellular space] ⇌ DTMP [periplasm] | several | - | k141_24_62 or k141_269_349 or k141_272_131 or k141_282_58 or k141_95_36 | -
DUMPtex: DUMP transport via diffusion (extracellular to periplasm) | DUMP [extracellular space] ⇌ DUMP [periplasm] | several | - | k141_24_62 or k141_269_349 or k141_272_131 or k141_282_58 or k141_95_36 | -
DXYLONtex: D-xylonate transport via diffusion (extracellular) | D-Xylonate [extracellular space] ⇌ D-Xylonate [periplasm] | several | - | k141_24_62 or k141_272_131 or k141_95_36 | -
D_LACtex: D-lactate transport via diffusion (extracellular to periplasm) | D-Lactate [extracellular space] ⇌ D-Lactate [periplasm] | several | - | k141_24_62 or k141_269_349 or k141_272_131 or k141_282_58 or k141_95_36 | -
ETHAtex: Ethanolamine transport via diffusion (extracellular) | Ethanolamine [extracellular space] ⇌ Ethanolamine [periplasm] | several | - | k141_24_62 or k141_269_349 or k141_272_131 or k141_282_58 or k141_95_36 | -
ETHSO3tex: Ethanesulfonate transport via diffusion (extracellular to periplasm) | Ethanesulfonate [extracellular space] ⇌ Ethanesulfonate [periplasm] | several | - | k141_24_62 or k141_269_349 or k141_272_131 or k141_282_58 or k141_95_36 | -
ETOHtex: Ethanol transport via diffusion (extracellular to periplasm) | Ethanol [extracellular space] ⇌ Ethanol [periplasm] | several | - | k141_24_62 or k141_269_349 or k141_272_131 or k141_282_58 or k141_95_36 | -
F6Ptex: Fructose 6-phosphate transport via diffusion (extracellular to periplasm) | D-Fructose 6-phosphate [extracellular space] ⇌ D-Fructose 6-phosphate [periplasm] | several | - | k141_24_62 or k141_269_349 or k141_272_131 or k141_282_58 or k141_95_36 | -
FALDtex: Formaldehyde transport via diffusion (extracellular to periplasm) | Formaldehyde [extracellular space] ⇌ Formaldehyde [periplasm] | several | - | k141_24_62 or k141_269_349 or k141_272_131 or k141_282_58 or k141_95_36 | -
FE2tex: Iron (II) transport via diffusion (extracellular to periplasm) | Fe2+ [extracellular space] ⇌ Fe2+ [periplasm] | several | - | k141_24_62 or k141_269_349 or k141_272_131 or k141_282_58 or k141_29_148 or k141_95_36 | -
FE3tex: Iron (III) transport via diffusion (extracellular to periplasm) | Iron (Fe3+) [extracellular space] ⇌ Iron (Fe3+) [periplasm] | several | - | k141_24_62 or k141_269_349 or k141_272_131 or k141_282_58 or k141_95_36 | -
FOAMtex: Formamide transport via diffusion extracellular to periplasm | Formamide [extracellular space] ⇌ Formamide [periplasm] | several | - | k141_24_62 or k141_272_131 or k141_282_58 or k141_95_36 | -
FORtex: Formate transport via diffusion (extracellular to periplasm) | Formate [extracellular space] ⇌ Formate [periplasm] | several | - | k141_24_62 or k141_269_349 or k141_272_131 or k141_282_58 or k141_95_36 | -
FRUURtex: D-fructuronate transport via diffusion (extracellular) | D-Fructuronate [extracellular space] ⇌ D-Fructuronate [periplasm] | several | - | k141_24_62 or k141_269_349 or k141_272_131 or k141_282_58 or k141_95_36 | -
FRUtex: D-fructose transport via diffusion (extracellular to periplasm) | D-Fructose [extracellular space] ⇌ D-Fructose [periplasm] | several | - | k141_24_62 or k141_269_349 or k141_272_131 or k141_282_58 or k141_95_36 | -
FUCtex: L-fucose transport via diffusion (extracellular to periplasm) | L-Fucose [extracellular space] ⇌ L-Fucose [periplasm] | several | - | k141_24_62 or k141_269_349 or k141_272_131 or k141_282_58 or k141_95_36 | -
FUMtex: Fumarate transport via diffusion (extracellular to periplasm) | Fumarate [extracellular space] ⇌ Fumarate [periplasm] | several | - | k141_24_62 or k141_269_349 or k141_272_131 or k141_282_58 or k141_95_36 | -
FUSAtex: Fusidic acid transport via diffusion (extracellular to periplasm) | Fusidic acid [extracellular space] ⇌ Fusidic acid [periplasm] | several | - | k141_24_62 or k141_272_131 or k141_282_58 or k141_95_36 | -
G1Ptex: D-glucose 1-phosphate transport via diffusion | D-Glucose 1-phosphate [extracellular space] ⇌ D-Glucose 1-phosphate [periplasm] | several | - | k141_24_62 or k141_269_349 or k141_272_131 or k141_282_58 or k141_95_36 | -
G3PCtex: Glycero-3-phosphocholine transport via diffusion (extracellular to periplasm) | Sn-Glycero-3-phosphocholine [extracellular space] ⇌ Sn-Glycero-3-phosphocholine [periplasm] | several | - | k141_24_62 or k141_269_349 or k141_272_131 or k141_282_58 or k141_95_36 | -
G3PEtex: Glycero-3-phosphoethanolamine transport via diffusion (extracellular to periplasm) | Sn-Glycero-3-phosphoethanolamine [extracellular space] ⇌ Sn-Glycero-3-phosphoethanolamine [periplasm] | several | - | k141_24_62 or k141_269_349 or k141_272_131 or k141_282_58 or k141_95_36 | -
G3PGtex: Glycerophoglycerol transport via diffusion (extracellular to periplasm) | Glycerophosphoglycerol [extracellular space] ⇌ Glycerophosphoglycerol [periplasm] | several | - | k141_24_62 or k141_269_349 or k141_272_131 or k141_282_58 or k141_95_36 | -
G3PItex: Glycero-3-phospho-1-inositol transport via diffusion (extracellular to periplasm) | Sn-Glycero-3-phospho-1-inositol [extracellular space] ⇌ Sn-Glycero-3-phospho-1-inositol [periplasm] | several | - | k141_24_62 or k141_269_349 or k141_272_131 or k141_282_58 or k141_95_36 | -
G3PStex: Glycerophosphserine transport via diffusion (extracellular to periplasm) | Glycerophosphoserine [extracellular space] ⇌ Glycerophosphoserine [periplasm] | several | - | k141_24_62 or k141_269_349 or k141_272_131 or k141_282_58 or k141_95_36 | -
G6Ptex: Glucose 6-phosphate transport via diffusion (extracellular to periplasm) | D-Glucose 6-phosphate [extracellular space] ⇌ D-Glucose 6-phosphate [periplasm] | several | - | k141_24_62 or k141_269_349 or k141_272_131 or k141_282_58 or k141_95_36 | -
GAL1Ptex: D-galactose 1-phosphate transport via diffusion (extracellular to periplasm) | Alpha-D-Galactose 1-phosphate [extracellular space] ⇌ Alpha-D-Galactose 1-phosphate [periplasm] | several | - | k141_24_62 or k141_269_349 or k141_272_131 or k141_282_58 or k141_95_36 | -
GALAMtex: D Galactosamine transport transport via diffusion extracellular to periplasm | D Galactosamine C6H13NO5 [extracellular space] ⇌ D Galactosamine C6H13NO5 [periplasm] | several | - | k141_24_62 or k141_272_131 or k141_282_58 or k141_95_36 | -
GALBDtex: Beta D-galactose transport via diffusion (extracellular to periplasm) | Beta D-Galactose [extracellular space] ⇌ Beta D-Galactose [periplasm] | several | - | k141_24_62 or k141_269_349 or k141_272_131 or k141_282_58 or k141_95_36 | -
GALCTNLtex: L-galactonate transport via diffusion (extracellular to periplasm) | L-Galactonate [extracellular space] ⇌ L-Galactonate [periplasm] | several | - | k141_24_62 or k141_269_349 or k141_272_131 or k141_282_58 or k141_95_36 | -
GALCTNtex: D-galactonate transport via diffusion (extracellular to periplasm) | D-Galactonate [extracellular space] ⇌ D-Galactonate [periplasm] | several | - | k141_24_62 or k141_269_349 or k141_272_131 or k141_282_58 or k141_95_36 | -
GALCTtex: D-galactarte transport via diffusion (extracellular to periplasm) | D-Galactarate [extracellular space] ⇌ D-Galactarate [periplasm] | several | - | k141_24_62 or k141_269_349 or k141_272_131 or k141_282_58 or k141_95_36 | -
GALTtex: Galactitol transport via diffusion (extracellular to periplasm) | Galactitol [extracellular space] ⇌ Galactitol [periplasm] | several | - | k141_24_62 or k141_269_349 or k141_272_131 or k141_282_58 or k141_95_36 | -
GALURtex: D-galacturonate transport via diffusion (extracellular to periplasm) | D-Galacturonate [extracellular space] ⇌ D-Galacturonate [periplasm] | several | - | k141_24_62 or k141_269_349 or k141_272_131 or k141_282_58 or k141_95_36 | -
GALtex: D-galactose transport via diffusion (extracellular to periplasm) | D-Galactose [extracellular space] ⇌ D-Galactose [periplasm] | several | - | k141_24_62 or k141_269_349 or k141_272_131 or k141_282_58 or k141_95_36 | -
GAMAN6Ptex: D-glucosamine 6-phosphate transport via diffusion (extracellular to periplasm) | D-Glucosamine 6-phosphate [extracellular space] ⇌ D-Glucosamine 6-phosphate [periplasm] | several | - | k141_24_62 or k141_269_349 or k141_272_131 or k141_282_58 or k141_95_36 | -
GAMtex: D-glucosamine transport via diffusion (extracellular to periplasm) | D-Glucosamine [extracellular space] ⇌ D-Glucosamine [periplasm] | several | - | k141_24_62 or k141_269_349 or k141_272_131 or k141_282_58 or k141_95_36 | -
GBBTNtex: Gamma-butyrobetaine transport via diffusion (extracellular to periplasm) | Gamma-butyrobetaine [extracellular space] ⇌ Gamma-butyrobetaine [periplasm] | several | - | k141_24_62 or k141_272_131 or k141_282_58 or k141_95_36 | -
GDPtex: GDP transport via diffusion (extracellular to periplasm) | GDP [extracellular space] ⇌ GDP [periplasm] | several | - | k141_24_62 or k141_269_349 or k141_272_131 or k141_282_58 or k141_95_36 | -
GLCNtex: D-gluconate transport via diffusion (extracellular to periplasm) | D-Gluconate [extracellular space] ⇌ D-Gluconate [periplasm] | several | - | k141_24_62 or k141_269_349 or k141_272_131 or k141_282_58 or k141_95_36 | -
GLCRtex: D-glucarate transport via diffusion (extracellular to periplasm) | D-Glucarate [extracellular space] ⇌ D-Glucarate [periplasm] | several | - | k141_24_62 or k141_269_349 or k141_272_131 or k141_282_58 or k141_95_36 | -
GLCUR1Ptex: D-glucuronate 1-phosphate transport via diffusion (extracellular to periplasm) | D-Glucuronate 1-phosphate [extracellular space] ⇌ D-Glucuronate 1-phosphate [periplasm] | several | - | k141_24_62 or k141_269_349 or k141_272_131 or k141_282_58 or k141_95_36 | -
GLCURtex: D-glucuronat transport via diffusion (extracellular to periplasm) | D-Glucuronate [extracellular space] ⇌ D-Glucuronate [periplasm] | several | - | k141_24_62 or k141_269_349 or k141_272_131 or k141_282_58 or k141_95_36 | -
GLCtex: Glucose transport via diffusion (extracellular to periplasm) | D-Glucose [extracellular space] ⇌ D-Glucose [periplasm] | several | - | k141_24_62 or k141_272_131 or k141_282_58 or k141_95_36 | -
GLNtex: L-glutamine transport via diffusion (extracellular to periplasm) | L-Glutamine [extracellular space] ⇌ L-Glutamine [periplasm] | several | - | k141_24_62 or k141_269_349 or k141_272_131 or k141_282_58 or k141_95_36 | -
GLUtex: L-glutamate transport via diffusion (extracellular to periplasm) | L-Glutamate [extracellular space] ⇌ L-Glutamate [periplasm] | several | - | k141_24_62 or k141_269_349 or k141_272_131 or k141_282_58 or k141_95_36 | -